Cardiolipin Biosynthesis CL(10:0/16:0/16:0/24:0) (SMP0004375, PW005173)

Organism: Saccharomyces cerevisiae
Category: Metabolic

Description:
The biosynthesis of cardiolipin (CL) begins in the endoplasmic reticulum. Glycerone phosphate interacts with an NADPH resulting in the release of NADP and glycerol 3-phosphate. Glycerol 3-phosphate reacts with glycerol-3-phosphate O-acyltransferase resulting in the release of 1-acyl-sn-glycerol 3-phosphate (lysophosphatidic acid or LysoPA). The resulting compound reacts with an acyl-CoA via lysophosphatidate acyltransferase, resulting in the release of a phosphatidic acid (PA or 1,2-diacyl-sn-glycerol 3-phosphate). Phosphatidic acid is transported to the mitochondrial outer membrane. Once in, it gets transported into the mitochondrial inner membrane. The phosphatidic acid reacts with cytidine triphosphate through a phosphatidate cytidyltransferase resulting in the release of a CDP-diacylglycerol (CDP-DG). The resulting compound reacts with a glycerol 3-phosphate through a CDP-diacylglycerol-glycerol-3-phosphate 3-phosphatidyltransferase resulting in the release of cytidine monophosphate and phosphatidylglycerophosphate (PGP). PGP reacts with phosphatidylglycerophosphatase GEP4 resulting in the release of phosphatidylglycerol (PG). PG reacts with a CDP-DG through a cardiolipin synthase resulting in the release of CL and cytidine monophosphate. Cardiolipin remodelling begins with the removal of an acyl chain to form 1-monolysocardiolipin (1-MLCL) via the lipase Cld1p. This is followed by the enzyme Taz1p transferring an acyl chain from a phospholipid (e.g. phosphatidylcholine) to reform cardiolipin.

Reactions:
1. Hydrogen Ion + Glycerone phosphate + NADPH => NADP + Glycerol 3-phosphate
2. (2E)-Hexadecenoyl-CoA + Glycerol 3-phosphate => Coenzyme A + 1-palmitoylglycerol 3-phosphate; catalysed by Glycerol-3-phosphate O-acyltransferase (GPT2, SCT1)
3. Palmityl-CoA + 1-palmitoylglycerol 3-phosphate => Coenzyme A + PA(10:0/16:0); catalysed by oleoyl-CoA: lysophosphatidate acyltransferase (LOA1, ALE1, TGL4, SLC1, TGL5)
4. Transport: PA(10:0/16:0) [Mitochondrial Outer Membrane] => PA(10:0/16:0) [Inner Membrane]; transporter: Ups1/Mdm35p heterodimer (UPS1, MDM35)
5. Transport: PA(10:0/16:0) [Endoplasmic Reticulum] => PA(10:0/16:0) [Mitochondrial Outer Membrane]; transporter: ERMES COMPLEX (MMM1, MDM12, MDM10, MDM34)
6. PA(10:0/16:0) + Cytidine triphosphate + Hydrogen Ion => CDP-DG(10:0/16:0) + Pyrophosphate; catalysed by Phosphatidate cytidylyltransferase (CDS1, TAM41); EC 2.7.7.41
7. CDP-DG(10:0/16:0) + Glycerol 3-phosphate => Cytidine monophosphate + PGP(16:0/16:0) + Hydrogen Ion; catalysed by CDP-diacylglycerol--glycerol-3-phosphate 3-phosphatidyltransferase (PGS1); EC 2.7.8.5
8. Water + PGP(16:0/16:0) => PG(16:0/16:0) + Phosphate; catalysed by Phosphatidylglycerophosphatase GEP4, mitochondrial (GEP4); EC 3.1.3.27
9. PG(16:0/16:0) + CDP-DG(16:0/24:0) => Cytidine monophosphate + Hydrogen Ion + CL(10:0/16:0/16:0/24:0); catalysed by Cardiolipin synthase (CMP-forming) (CRD1); EC 2.7.8.41
10. CL(10:0/16:0/16:0/24:0) => CL(10:0/16:0/16:0/24:0) (the change is not specified)
11. CL(10:0/16:0/16:0/24:0) => 1-MLCL(0:0/16:0/16:0/24:0); catalysed by lipase Cldp1 (CENPK1137D_3078)
12. 1-MLCL(0:0/16:0/16:0/24:0) => 2-MLCL(16:0/16:0/24:0/0:0)
13. 2-MLCL(16:0/16:0/24:0/0:0) => 2-MLCL(16:0/16:0/24:0/0:0) (the change is not specified)
14. 2-MLCL(16:0/16:0/24:0/0:0) => CL(10:0/16:0/16:0/24:0); catalysed by transacylase Taz1p (CENPK1137D_1833)

Proteins:
Glycerol-3-phosphate O-acyltransferase 2 (GPT2, P36148); Glycerol-3-phosphate O-acyltransferase 1 (SCT1, P32784); acyl-CoA:lyso-phospholipid acyltransferase (ALE1, Q08548); Probable 1-acyl-sn-glycerol-3-phosphate acyltransferase (SLC1, P33333); Lipase 4 (TGL4, P36165); Lysophosphatidic acid:oleoyl-CoA acyltransferase 1 (LOA1, Q06508); Lipase 5 (TGL5, Q12043); CDP-diacylglycerol--glycerol-3-phosphate 3-phosphatidyltransferase (PGS1, P25578); Phosphatidate cytidylyltransferase, mitochondrial (TAM41, P53230); Phosphatidylglycerophosphatase GEP4, mitochondrial (GEP4, P38812); Protein UPS1, mitochondrial (UPS1, Q05776); Mitochondrial distribution and morphology protein 34 (MDM34, P53083); Phosphatidate cytidylyltransferase (CDS1, P38221); Mitochondrial distribution and morphology protein 35 (MDM35, O60200); Maintenance of mitochondrial morphology protein 1 (MMM1, P41800); Mitochondrial distribution and morphology protein 10 (MDM10, P18409); Mitochondrial distribution and morphology protein 12 (MDM12, Q92328); Cardiolipin synthase (CMP-forming) (CRD1, Q07560); lipase Cldp1 (CENPK1137D_3078, N1P9W4); transacylase Taz1p (CENPK1137D_1833, N1NWI7)

Metabolites:
(2E)-Hexadecenoyl-CoA; 1-MLCL(0:0/16:0/16:0/24:0); 1-palmitoylglycerol 3-phosphate; 2-MLCL(16:0/16:0/24:0/0:0); CDP-DG(10:0/16:0); CDP-DG(16:0/24:0); CL(10:0/16:0/16:0/24:0); Coenzyme A; Cytidine monophosphate; Cytidine triphosphate; Glycerol 3-phosphate; Glycerone phosphate; Hydrogen Ion; NADP; NADPH; PA(10:0/16:0); PG(16:0/16:0); PGP(16:0/16:0); Palmityl-CoA; Phosphate; Pyrophosphate; Water